Cardiolipin Biosynthesis CL(a-13:0/i-14:0/i-12:0/i-15:0) (SMP0046015, PW046921)

Organism: Homo sapiens
Category: Disease

Summary:
Cardiolipin (CL) is an important component of the inner mitochondrial membrane where it constitutes about 20% of the total lipid composition. It is essential for the optimal function of numerous enzymes that are involved in mitochondrial energy metabolism. (Wikipedia) Cardiolipin biosynthesis occurs mainly in the mitochondria, but there also exists an alternative synthesis route for CDP-diacylglycerol that takes place in the endoplasmic reticulum. This second route may supplement this pathway. All membrane-localized enzymes are coloured dark green in the image. First, dihydroxyacetone phosphate (or glycerone phosphate) from glycolysis is used by the cytosolic enzyme glycerol-3-phosphate dehydrogenase [NAD(+)] to synthesize sn-glycerol 3-phosphate. Second, the mitochondrial outer membrane enzyme glycerol-3-phosphate acyltransferase esterifies an acyl-group to the sn-1 position of sn-glycerol 3-phosphate to form 1-acyl-sn-glycerol 3-phosphate (lysophosphatidic acid or LPA). Third, the enzyme 1-acyl-sn-glycerol-3-phosphate acyltransferase converts LPA into phosphatidic acid (PA or 1,2-diacyl-sn-glycerol 3-phosphate) by esterifying an acyl-group to the sn-2 position of the glycerol backbone. PA is then transferred to the inner mitochondrial membrane to continue cardiolipin synthesis. Fourth, magnesium-dependent phosphatidate cytidylyltransferase catalyzes the conversion of PA into CDP-diacylglycerol. Fifth, CDP-diacylglycerol--glycerol-3-phosphate 3-phosphatidyltransferase synthesizes phosphatidylglycerophosphate (PGP). Sixth, phosphatidylglycerophosphatase and protein-tyrosine phosphatase dephosphorylates PGP to form phosphatidylglycerol (PG). Last, cardiolipin synthase catalyzes the synthesis of cardiolipin by transferring a phosphatidyl group from a second CDP-diacylglycerol to PG. It requires a divalent metal cation cofactor. Newly synthesized cardiolipins undergo remodeling, a process carried out by the enzyme tafazzin. A mutated tafazzin gene disrupts this post-synthetic remodeling and causes Barth syndrome (BTHS), an X-linked human disease (PMID: 16973164). BTHS patients seem to lack acyl specificity and consequently, many potential cardiolipin species can exist (PMID: 16226238).

Steps:
1. NADH + Dihydroxyacetone phosphate + Hydrogen Ion => NAD + Glycerol 3-phosphate; catalysed by Glycerol-3-phosphate dehydrogenase [NAD(+)], cytoplasmic (GPD1)
2. Anteisotridecanoyl-CoA + Glycerol 3-phosphate => Coenzyme A + LPA(a-13:0/0:0); catalysed by Glycerol-3-phosphate acyltransferase 1, mitochondrial (GPAM)
3. LPA(a-13:0/0:0) + Isotetradecanoyl-CoA => Coenzyme A + PA(a-13:0/i-14:0); catalysed by 1-acyl-sn-glycerol-3-phosphate acyltransferase epsilon (AGPAT5)
4. Cytidine triphosphate + PA(a-13:0/i-14:0) => CDP-DG(a-13:0/i-14:0) + Pyrophosphate; catalysed by Phosphatidate cytidylyltransferase 2 (CDS2); EC 2.7.7.41
5. CDP-DG(a-13:0/i-14:0) + Glycerol 3-phosphate => Cytidine monophosphate + PGP(a-13:0/i-14:0); catalysed by CDP-diacylglycerol--glycerol-3-phosphate 3-phosphatidyltransferase, mitochondrial (PGS1); EC 2.7.8.5
6. Water + PGP(a-13:0/i-14:0) => PG(a-13:0/i-14:0) + Phosphate; catalysed by Phosphatidylglycerophosphatase and protein-tyrosine phosphatase 1 (PTPMT1)
7. PG(a-13:0/i-14:0) + CDP-DG(i-12:0/i-15:0) => Cytidine monophosphate + CL(a-13:0/i-14:0/i-12:0/i-15:0); catalysed by Cardiolipin synthase (CRLS1)

Linked pathways:
Glycolysis via Dihydroxyacetone phosphate

Proteins:
Phosphatidate cytidylyltransferase 2 (CDS2, O95674); Cardiolipin synthase (CRLS1, Q9UJA2); CDP-diacylglycerol--glycerol-3-phosphate 3-phosphatidyltransferase, mitochondrial (PGS1, Q32NB8); Glycerol-3-phosphate acyltransferase 1, mitochondrial (GPAM, Q9HCL2); Glycerol-3-phosphate dehydrogenase [NAD(+)], cytoplasmic (GPD1, P21695); Phosphatidylglycerophosphatase and protein-tyrosine phosphatase 1 (PTPMT1, Q8WUK0); 1-acyl-sn-glycerol-3-phosphate acyltransferase epsilon (AGPAT5, Q9NUQ2)

Metabolites:
Anteisotridecanoyl-CoA; CDP-DG(a-13:0/i-14:0); CDP-DG(i-12:0/i-15:0); CL(a-13:0/i-14:0/i-12:0/i-15:0); Coenzyme A; Cytidine monophosphate; Cytidine triphosphate; Dihydroxyacetone phosphate; Glycerol 3-phosphate; Hydrogen Ion; Isotetradecanoyl-CoA; LPA(a-13:0/0:0); NAD; NADH; PA(a-13:0/i-14:0); PG(a-13:0/i-14:0); PGP(a-13:0/i-14:0); Phosphate; Pyrophosphate; Water

References:
PMID 16678169, PMID 21173190, PMID 22409430, PMID 18238778, PMID 16460752, PMID 24549054, PMID 7772607, PMID 14702039, PMID 17974005